One subsystem of AGORA2 Escherichia coli 97 0010, a genome-scale metabolic model of Escherichia coli 97 0010, version 2.01: 13 reactions and 12 genes.

- ATP + pantetheine <=> ADP + H+ + Pantetheine 4-phosphate in the cytosol. ATP:Pantothenate 4-Phosphotransferase (EC 2.7.1.33), encoded by 1005419.3.4802_7.peg.
- ATP + H+ + Pantetheine 4-phosphate => Dephospho-CoA + Diphosphate in the cytosol. Phosphopantetheine Adenylyltransferase (Ec 2.7.7.3), encoded by 1005419.3.4425_15.peg.
- ATP + Dephospho-CoA => ADP + CoA + H+ in the cytosol. Dephospho Coenzyme A Kinase (EC 2.7.1.24), encoded by 1005419.3.157_12.peg.
- 2-Dehydropantoate <=> 3-methyl-2-oxobutanoate + formaldehyde in the cytosol. 2 dehydropantoate formaldehyde lyase 3 methyl 2 oxobutanoate forming, encoded by EC970010_RS26425.
- 3-methyl-2-oxobutanoate + H2O + 5,10-Methylenetetrahydrofolate => 2-Dehydropantoate + 5,6,7,8-Tetrahydrofolate in the cytosol. 3-methyl-2-oxobutanoate hydroxymethyltransferase (EC 2.1.2.11), encoded by 1005419.3.189.peg.
- 2-Dehydropantoate + H+ + NADPH => NADP+ + (R)-Pantoate in the cytosol. 2-dehydropantoate 2-reductase (EC 1.1.1.169), encoded by 1005419.3.527.peg.
- beta-alanine + ATP + (R)-Pantoate => AMP + H+ + (R)-Pantothenate + Diphosphate in the cytosol. pantothenate synthase (EC 6.3.2.1), encoded by 1005419.3.188.peg.
- ATP + (R)-Pantothenate => D-4-Phosphopantothenate + ADP + H+ in the cytosol. Pantothenate Kinase (EC 2.7.1.33), encoded by 1005419.3.4802_7.peg.
- D-4-Phosphopantothenate + ATP + L-cysteine => N-((R)-4-Phosphopantothenoyl)-L-cysteine + AMP + H+ + Diphosphate in the cytosol. Phosphopantothenate-Cysteine Ligase (EC 6.3.2.-, 6.3.2.5), encoded by EC970010_RS24135.
- N-((R)-4-Phosphopantothenoyl)-L-cysteine + H+ => CO2 + Pantetheine 4-phosphate in the cytosol. Phosphopantothenoylcysteine Decarboxylase (EC 4.1.1.36), encoded by 1005419.3.4430.peg.
- D-4-Phosphopantothenate + CTP + L-cysteine => N-((R)-4-Phosphopantothenoyl)-L-cysteine + CMP + H+ + Diphosphate in the cytosol. (R)-4-Phosphopantothenate:L-Cysteine Ligase Ec:6.3.2.5, encoded by 1005419.3.4430.peg.
- apoprotein + CoA => acyl carrier protein + H+ + adenosine 3,5-bismonophosphate(4-) in the cytosol. acyl-carrier protein synthase (EC 2.7.8.7), encoded by EC970010_RS18140 or EC970010_RS06870.
- acyl carrier protein + H2O => apoprotein + H+ + Pantetheine 4-phosphate in the cytosol. [acyl-carrier-protein] phosphodiesterase (EC 3.1.4.14), encoded by EC970010_RS02780.

Subsystem: CoA synthesis